Organism: Saccharomyces cerevisiae S288C
Source: YMDB

Reactions of these enzymes among the pathway's metabolites
1. PA(12:0/15:1(9Z)) + Hydrogen Ion + Cytidine triphosphate => Pyrophosphate + CDP-DG(12:0/15:1(9Z)); enzyme: Phosphatidate cytidylyltransferase (CDS1), Phosphatidate cytidylyltransferase, mitochondrial (TAM41)
2. CDP-DG(12:0/15:1(9Z)) + Glycerol 3-phosphate => PGP(16:0/16:0) + Hydrogen Ion + Cytidine monophosphate; enzyme: CDP-diacylglycerol--glycerol-3-phosphate 3-phosphatidyltransferase (PGS1)
3. PGP(16:0/16:0) + water => phosphate + PG(16:0/16:0); enzyme: Phosphatidylglycerophosphatase GEP4, mitochondrial (GEP4)
4. PG(16:0/16:0) + CDP-DG(16:1(9Z)/27:1(11Z)) => Cytidine monophosphate + Hydrogen Ion + CL(12:0/15:1(9Z)/16:1(9Z)/27:1(11Z)); enzyme: Cardiolipin synthase (CRD1)
5. CL(12:0/15:1(9Z)/16:1(9Z)/27:1(11Z)) => 1-MLCL(0:0/12:0/15:1(9Z)/16:1(9Z)); enzyme: Cld1p (N1P9W4)
6. 2-MLCL(12:0/15:1(9Z)/16:1(9Z)/0:0) => CL(12:0/15:1(9Z)/16:1(9Z)/27:1(11Z)); enzyme: Taz1p (N1NWI7)

Proteins
Probable 1-acyl-sn-glycerol-3-phosphate acyltransferase (SLC1, YDL052C, P33333); Glycerol-3-phosphate O-acyltransferase 1 (GPT1, YBL011W, P32784); Glycerol-3-phosphate O-acyltransferase 2 (GPT2, YKR067W, P36148); Lysophospholipid acyltransferase (ALE1, YOR175C, Q08548); CDP-diacylglycerol--glycerol-3-phosphate 3-phosphatidyltransferase (PGS1, YCL004W, P25578); Phosphatidate cytidylyltransferase (CDS1, YBR029C, P38221); Cardiolipin synthase (CRD1, YDL142C, Q07560); Lipase 5 (TGL5, YOR081C, Q12043); Lipase 4 (TGL4, YKR089C, P36165); Phosphatidylglycerophosphatase GEP4, mitochondrial (GEP4, YHR100C, P38812); Taz1p (N1NWI7); Cld1p (N1P9W4); Mitochondrial distribution and morphology protein 35 (MDM35, YKL053C-A, O60200); Mitochondrial distribution and morphology protein 10 (MDM10, YAL010C, P18409); Maintenance of mitochondrial morphology protein 1 (MMM1, YLL006W, P41800); Mitochondrial distribution and morphology protein 34 (MDM34, YGL219C, P53083); Phosphatidate cytidylyltransferase, mitochondrial (TAM41, YGR046W, P53230); Protein UPS1, mitochondrial (UPS1, YLR193C, Q05776); Lysophosphatidic acid:oleoyl-CoA acyltransferase 1 (LOA1, YPR139C, Q06508); Mitochondrial distribution and morphology protein 12 (MDM12, YOL009C, Q92328)

Metabolites
Coenzyme A; Glycerol 3-phosphate; Pyrophosphate; LPA(16:0/0:0); Cytidine triphosphate; Palmityl-CoA; Dihydroxyacetone phosphate; Cytidine monophosphate; NADPH; NADP; hexadec-2-enoyl-CoA; palmitoyl-CoA; hydron; water; phosphate; PA(16:0/16:1(9Z)); CL(12:0/15:1(9Z)/16:1(9Z)/27:1(11Z)); 1-MLCL(0:0/12:0/15:1(9Z)/16:1(9Z)); 2-MLCL(12:0/15:1(9Z)/16:1(9Z)/0:0); CDP-DG(12:0/15:1(9Z)); CDP-DG(16:1(9Z)/27:1(11Z)); PA(12:0/15:1(9Z)); PGP(16:0/16:0); PG(16:0/16:0); Glycerone phosphate

Pathway: Cardiolipin Biosynthesis CL(12:0/15:1(9Z)/16:1(9Z)/27:1(11Z)) (PW007104)